reduced_model_S42 (LewisLabUCSD/iCHO3K): NUCLEOTIDE METABOLISM
Organism: an organism or community that the file does not name
164 reactions and 139 genes.

1. adenylate kinase (ADK1), EC 2.7.4.3
   atp c10h12n5o13p3 + amp c10h12n5o7p <=> 2 adp c10h12n5o10p2  (cytosol)
   Genes: Cmpk1 or Ak1 or Ak5 or Ak7 or Ak8 or Ak9 or LOC100774576

2. adenylate kinase, mitochondrial (ADK1m), EC 2.7.4.3
   atp c10h12n5o13p3 + amp c10h12n5o7p <=> 2 adp c10h12n5o10p2  (mitochondrion)
   Genes: Ak2 or Ak3 or LOC100774512 or Ak4

3. adentylate kinase (GTP) (ADK3m), EC 2.7.4.10, 2.7.4.4
   gtp c10h12n5o14p3 + amp c10h12n5o7p <=> adp c10h12n5o10p2 + gdp c10h12n5o11p2  (mitochondrion)
   Genes: Ak3

4. adenylate cyclase (ADNCYC), EC 4.6.1.1
   atp c10h12n5o13p3 => diphosphate + camp c10h11n5o6p  (cytosol)
   Genes: Adcy1 or Adcy2 or Adcy3 or Adcy4 or Adcy5 or Adcy6 or Adcy7 or Adcy9 or Adcy10 or LOC113837458

5. adenosine kinase, nucleus (ADNK1n), EC 2.7.1.20, 2.7.1.74
   atp c10h12n5o13p3 + adenosine => H+ + adp c10h12n5o10p2 + amp c10h12n5o7p  (nucleus)
   Genes: Adk

6. ADPribose diphosphatase (ADPRDP), EC 3.6.1.13
   h2o + adpribose c15h21n5o14p2 => amp c10h12n5o7p + 2 H+ + alpha-d-ribose 5-phosphate  (cytosol)
   Genes: Nudt5 or Adprm

7. Adenosine monophosphate deaminase (AMPDA), EC 3.5.4.17, 3.5.4.6
   amp c10h12n5o7p + H+ + h2o => ammonium + imp c10h11n4o8p  (cytosol)
   Genes: Ampd2 or Ampd1 or Ampd3

8. adenylosuccinate synthase (ADSS), EC 6.3.4.4
   l-aspartate(1-) + gtp c10h12n5o14p3 + imp c10h11n4o8p => 2 H+ + phosphate + gdp c10h12n5o11p2 + n6-(1,2-dicarboxyethyl)-amp  (cytosol)
   Genes: Adss2 or Adss1

9. adenylosuccinate lyase (ADSL1)
   n6-(1,2-dicarboxyethyl)-amp => fumarate + amp c10h12n5o7p  (cytosol)
   Genes: Adsl

10. IMP dehydrogenase (IMPD), EC 1.1.1.205
   h2o + NAD+ + imp c10h11n4o8p => H+ + NADH + xanthosine 5'-phosphate  (cytosol)
   Genes: Impdh1 or Impdh2

11. 5'-nucleotidase (XMP) (NTD10), EC 3.1.3.5
   h2o + xanthosine 5'-phosphate => phosphate + xanthosine  (cytosol)
   Genes: Nt5c2 or Nt5c or Nt5c1b or Nt5c1a or Nt5c3a or Nt5e

12. purine-nucleoside phosphorylase (Xanthosine) (PUNP7), EC 2.4.2.-, 2.4.2.1
   phosphate + xanthosine <=> alpha-d-ribose 1-phosphate + xanthine  (cytosol)
   Genes: Pnp

13. purine-nucleoside phosphorylase (Adenosine) (PUNP1), EC 2.4.2.1
   phosphate + adenosine <=> adenine + alpha-d-ribose 1-phosphate  (cytosol)
   Genes: Pnp

14. ATP diphosphohydrolase (ATPH1e), EC 3.6.1.5
   2 h2o + atp c10h12n5o13p3 => 2 H+ + 2 phosphate + amp c10h12n5o7p  (extracellular space)
   Genes: Entpd3 or Entpd2 or Entpd5 or Entpd1 or Entpd6 or Entpd3

15. ATP diphosphohydrolase (ATPH2e), EC 3.1.3, 3.1.3.2, 3.6.1.15
   h2o + adp c10h12n5o10p2 => H+ + phosphate + amp c10h12n5o7p  (extracellular space)
   Genes: Entpd3 or Entpd2 or Entpd5 or Entpd1 or Entpd6 or Entpd8

16. 3',5'-bisphosphate nucleotidase (BPNT), EC 3.1.3.7, 3.1.3.97
   h2o + adenosine 3',5'-bismonophosphate => amp c10h12n5o7p + phosphate  (cytosol)
   Genes: Bpnt1

17. ATPcytidine 5-phosphotransferase (CYTDK1), EC 2.7.1.213, 2.7.1.48
   atp c10h12n5o13p3 + cytidine => H+ + adp c10h12n5o10p2 + cmp c9h12n3o8p  (cytosol)
   Genes: Uck1 or Uck2

18. cytidylate kinase (CMP) (CYTK1), EC 2.7.4.14, 2.7.4.25
   atp c10h12n5o13p3 + cmp c9h12n3o8p <=> adp c10h12n5o10p2 + cdp c9h12n3o11p2  (cytosol)
   Genes: Cmpk1 or Ak9 or Ak7 or Ak8

19. cytidylate kinase (CMP,dGTP) (CYTK10)
   dgtp c10h12n5o13p3 + cmp c9h12n3o8p <=> cdp c9h12n3o11p2 + dgdp c10h12n5o10p2  (cytosol)
   Genes: Cmpk1

20. cytidylate kinase (CMP)(GTP) (CYTK3)
   gtp c10h12n5o14p3 + cmp c9h12n3o8p <=> gdp c10h12n5o11p2 + cdp c9h12n3o11p2  (cytosol)
   Genes: Cmpk1 or Ak9 or Ak5 or Ak7 or Ak8

21. cytidylate kinase (dCMP) (CYTK5)
   ctp c9h12n3o14p3 + dcmp c9h12n3o7p <=> cdp c9h12n3o11p2 + dcdp c9h12n3o10p2  (cytosol)
   Genes: Cmpk1

22. cytidylate kinase (CMP,CTP) (CYTK6)
   ctp c9h12n3o14p3 + cmp c9h12n3o8p <=> 2 cdp c9h12n3o11p2  (cytosol)
   Genes: Cmpk1

23. cytidylate kinase (CMP,UTP) (CYTK7)
   Uridine 5'-triphosphate + cmp c9h12n3o8p <=> udp c9h11n2o12p2 + cdp c9h12n3o11p2  (cytosol)
   Genes: Cmpk1

24. cytidylate kinase (CMP,dATP) (CYTK8)
   datp c10h12n5o12p3 + cmp c9h12n3o8p <=> cdp c9h12n3o11p2 + dadp c10h12n5o9p2  (cytosol)
   Genes: Cmpk1

25. cytidylate kinase (CMP,dCTP) (CYTK9)
   cmp c9h12n3o8p + dctp c9h12n3o13p3 <=> cdp c9h12n3o11p2 + dcdp c9h12n3o10p2  (cytosol)
   Genes: Cmpk1

26. nucleoside-diphosphate kinase (ATP:CDP) (NDPK3), EC 2.7.4.6
   atp c10h12n5o13p3 + cdp c9h12n3o11p2 <=> adp c10h12n5o10p2 + ctp c9h12n3o14p3  (cytosol)
   Genes: LOC100765627 or Nme7 or Nme3 or Ak9

27. Dna-Directed Rna Polymerase (HMR_7161)
   0.18 atp c10h12n5o13p3 + 0.34 gtp c10h12n5o14p3 + 0.3 ctp c9h12n3o14p3 + 0.18 Uridine 5'-triphosphate => diphosphate + rna  (cytosol)
   Genes: LOC100766101 or Polr3b or Ripor1 or Polr2b or Polr3e or Polr1h or Polr1a or Tut7 or LOC100773010 or Polr2e or Polrmt or Polr2f or Polr2c or LOC100765719 or Polr3g or Papolg or Polr3gl or Polr1b or Polr3f or Tut4 or Polr1e or Polr2d or Polr2k or Polr3a or Tut1 or LOC100765374 or Polr2h or Tent2 or Polr2g or Polr3d or Polr1c or LOC100761930 or Nqo1 or Polr2a or Polr3c or Polr1d or Papolb

28. Exodeoxyribonuclease Iii (HMR_7164)
   h2o + rna => 0.18 amp c10h12n5o7p + 0.18 ump c9h11n2o9p + 0.3 cmp c9h12n3o8p + 0.34 gmp c10h12n5o8p  (cytosol)
   Genes: Rad1 or Rad9a or Trex2 or Trex1

29. dUTP:cytidine 5-phosphotransferase (r0531)
   cytidine + dutp c9h11n2o14p3 <=> H+ + cmp c9h12n3o8p + dudp c9h11n2o11p2  (cytosol)
   Genes: Uck1 or Uck2

30. nucleoside-diphosphatase (dUDP) (NDP8), EC 3.6.1.23
   h2o + dudp c9h11n2o11p2 => H+ + phosphate + dump c9h11n2o8p  (cytosol)
   Genes: Dtymk

31. thymidylate synthase (TMDS), EC 2.1.1.45
   5,10-methylenetetrahydrofolate + dump c9h11n2o8p => 7,8-dihydrofolate + dtmp c10h13n2o8p  (cytosol)
   Genes: Tyms

32. 2-deoxynucleoside 5-phosphate N-hydrolase (DNPH4)
   2 h2o + dtmp c10h13n2o8p => d-ribitol 5-phosphate + thymine c5h6n2o2  (cytosol)
   Genes: Dnph1

33. dTMP kinase (DTMPK), EC 2.7.4.12, 2.7.4.13, 2.7.4.9
   atp c10h12n5o13p3 + dtmp c10h13n2o8p <=> adp c10h12n5o10p2 + dtdp c10h13n2o11p2  (cytosol)
   Genes: Dtymk

34. nucleoside-diphosphate kinase (ATP:dTDP) (NDPK4), EC 2.7.4.6
   atp c10h12n5o13p3 + dtdp c10h13n2o11p2 <=> adp c10h12n5o10p2 + dttp c10h13n2o14p3  (cytosol)
   Genes: LOC100765627 or Nme7 or Nme3 or Ak9

35. dTTP diphosphatase (DTTPDP)
   h2o + dttp c10h13n2o14p3 => H+ + diphosphate + dtmp c10h13n2o8p  (cytosol)
   Genes: Dctpp1

36. uridylate kinase (dUMP) (URIDK2)
   atp c10h12n5o13p3 + dump c9h11n2o8p <=> adp c10h12n5o10p2 + dudp c9h11n2o11p2  (cytosol)
   Genes: Cmpk1 or Dtymk

37. Nucleoside-diphosphate kinase (ATP:dUDP) (NDPK6), EC 2.7.4.6
   atp c10h12n5o13p3 + dudp c9h11n2o11p2 <=> adp c10h12n5o10p2 + dutp c9h11n2o14p3  (cytosol)
   Genes: LOC100765627 or Nme7 or Nme3 or Ak9

38. dUTP:uridine 5-phosphotransferase Pyrimidine metabolism EC:2.7.1.48 (r1156)
   dutp c9h11n2o14p3 + uridine <=> H+ + ump c9h11n2o9p + dudp c9h11n2o11p2  (cytosol)
   Genes: Uck2 or Uck1 or Uckl1

39. UMP kinase (UMPK), EC 2.7.4.14, 2.7.4.22, 2.7.4.4
   atp c10h12n5o13p3 + ump c9h11n2o9p <=> adp c10h12n5o10p2 + udp c9h11n2o12p2  (cytosol)
   Genes: Cmpk1

40. cytidylate kinase (dCMP,UTP) (CYTK14)
   Uridine 5'-triphosphate + dcmp c9h12n3o7p <=> udp c9h11n2o12p2 + dcdp c9h12n3o10p2  (cytosol)
   Genes: Cmpk1

41. cytidylate kinase (dCMP,dGTP) (CYTK11)
   dgtp c10h12n5o13p3 + dcmp c9h12n3o7p <=> dgdp c10h12n5o10p2 + dcdp c9h12n3o10p2  (cytosol)
   Genes: Cmpk1

42. cytidylate kinase (dCMP,dCTP) (CYTK12)
   dctp c9h12n3o13p3 + dcmp c9h12n3o7p <=> 2 dcdp c9h12n3o10p2  (cytosol)
   Genes: Cmpk1

43. cytidylate kinase (dCMP,dATP) (CYTK13)
   datp c10h12n5o12p3 + dcmp c9h12n3o7p <=> dadp c10h12n5o9p2 + dcdp c9h12n3o10p2  (cytosol)
   Genes: Cmpk1

44. adenylate kinase (d form) (ADKd)
   datp c10h12n5o12p3 + damp c10h12n5o6p <=> 2 dadp c10h12n5o9p2  (cytosol)
   Genes: Cmpk1 or Ak5

45. deoxyadenylate kinase (DADK1)
   atp c10h12n5o13p3 + damp c10h12n5o6p <=> adp c10h12n5o10p2 + dadp c10h12n5o9p2  (cytosol)
   Genes: Cmpk1 or Ak1 or Ak5 or Ak7 or Ak8 or Ak9

46. deoxyadenylate kinase (GTP) (DADK3)
   gtp c10h12n5o14p3 + damp c10h12n5o6p <=> gdp c10h12n5o11p2 + dadp c10h12n5o9p2  (cytosol)
   Genes: Cmpk1

47. Nucleoside-diphosphate kinase (ATP:dADP) (NDPK8), EC 2.7.4.6
   atp c10h12n5o13p3 + dadp c10h12n5o9p2 <=> adp c10h12n5o10p2 + datp c10h12n5o12p3  (cytosol)
   Genes: LOC100765627 or Nme7 or Nme3 or Ak9

48. dATP diphosphatase (DATPDP)
   h2o + datp c10h12n5o12p3 => H+ + diphosphate + damp c10h12n5o6p  (cytosol)
   Genes: Dctpp1

49. 2-deoxynucleoside 5-phosphate N-hydrolase (DNPH2)
   2 h2o + damp c10h12n5o6p => adenine + d-ribitol 5-phosphate  (cytosol)
   Genes: Dnph1

50. 5'-nucleotidase (dAMP) (NTD6), EC 3.1.3.5, 3.1.3.89
   h2o + damp c10h12n5o6p => phosphate + deoxyadenosine  (cytosol)
   Genes: Nt5c2 or Nt5c or Nt5c1b or Nt5c1a or Nt5c3a or Nt5e

51. Deoxyadenosine deaminase (DADA), EC 3.5.4.4
   H+ + h2o + deoxyadenosine => ammonium + deoxyinosine  (cytosol)
   Genes: Ada

52. deoxyadenosine kinase (DADNK), EC 2.7.1.145, 2.7.1.74, 2.7.1.76
   atp c10h12n5o13p3 + deoxyadenosine => H+ + adp c10h12n5o10p2 + damp c10h12n5o6p  (cytosol)
   Genes: Adk

53. UMP kinase (dATP) (UMPK5)
   datp c10h12n5o12p3 + ump c9h11n2o9p <=> udp c9h11n2o12p2 + dadp c10h12n5o9p2  (cytosol)
   Genes: Cmpk1

54. nucleoside-diphosphate kinase (ATP:UDP) (NDPK2), EC 2.7.4.6
   atp c10h12n5o13p3 + udp c9h11n2o12p2 <=> adp c10h12n5o10p2 + Uridine 5'-triphosphate  (cytosol)
   Genes: LOC100765627 or Nme7 or Nme3 or Ak9

55. CTP synthase (NH4) (CTPS1), EC 6.3.4.2
   atp c10h12n5o13p3 + ammonium + Uridine 5'-triphosphate => 2 H+ + phosphate + adp c10h12n5o10p2 + ctp c9h12n3o14p3  (cytosol)
   Genes: Ctps1 or Ctps2

56. UMP kinase (CTP) (UMPK2)
   ctp c9h12n3o14p3 + ump c9h11n2o9p <=> udp c9h11n2o12p2 + cdp c9h12n3o11p2  (cytosol)
   Genes: Cmpk1

57. ribonucleoside-diphosphate reductase (CDP) (RNDR3), EC 1.17.4.1
   reduced thioredoxin + cdp c9h12n3o11p2 => h2o + oxidized thioredoxin + dcdp c9h12n3o10p2  (cytosol)
   Genes: Rrm1 and (Rrm2b or Rrm2)

58. cytidylate kinase (dCMP) (CYTK2), EC 2.7.4.13, 2.7.4.14, 2.7.4.25
   atp c10h12n5o13p3 + dcmp c9h12n3o7p <=> adp c10h12n5o10p2 + dcdp c9h12n3o10p2  (cytosol)
   Genes: Cmpk1 or Ak9 or Ak7 or Ak8

59. cytidylate kinase (dCMP)(GTP) (CYTK4)
   gtp c10h12n5o14p3 + dcmp c9h12n3o7p <=> gdp c10h12n5o11p2 + dcdp c9h12n3o10p2  (cytosol)
   Genes: Cmpk1 or Ak5 or Ak7 or Ak8

60. nucleoside-diphosphatase (dCDP) (NDP6), EC 3.6.1.12, 3.6.1.6
   h2o + dcdp c9h12n3o10p2 => H+ + phosphate + dcmp c9h12n3o7p  (cytosol)
   Genes: Dctpp1

61. 2-deoxynucleoside 5-phosphate N-hydrolase (DNPH3)
   2 h2o + dcmp c9h12n3o7p => d-ribitol 5-phosphate + cytosine  (cytosol)
   Genes: Dnph1

62. nucleoside-diphosphate kinase (ATP:dCDP) (NDPK7), EC 2.7.4.6
   atp c10h12n5o13p3 + dcdp c9h12n3o10p2 <=> adp c10h12n5o10p2 + dctp c9h12n3o13p3  (cytosol)
   Genes: LOC100765627 or Nme7 or Nme3 or Ak9

63. dCTP diphosphatase (DCTPDP)
   h2o + dctp c9h12n3o13p3 => H+ + diphosphate + dcmp c9h12n3o7p  (cytosol)
   Genes: Dctpp1

64. UMP kinase (dCTP) (UMPK6)
   ump c9h11n2o9p + dctp c9h12n3o13p3 <=> udp c9h11n2o12p2 + dcdp c9h12n3o10p2  (cytosol)
   Genes: Cmpk1

65. UMP kinase (UTP) (UMPK3)
   Uridine 5'-triphosphate + ump c9h11n2o9p <=> 2 udp c9h11n2o12p2  (cytosol)
   Genes: Cmpk1

66. UMP kinase (GTP) (UMPK4)
   gtp c10h12n5o14p3 + ump c9h11n2o9p <=> gdp c10h12n5o11p2 + udp c9h11n2o12p2  (cytosol)
   Genes: Cmpk1

67. UMP kinase (dGTP) (UMPK7)
   dgtp c10h12n5o13p3 + ump c9h11n2o9p <=> udp c9h11n2o12p2 + dgdp c10h12n5o10p2  (cytosol)
   Genes: Cmpk1

68. deoxyguanylate kinase (dGMP:ATP) (DGK1), EC 2.7.4.12, 2.7.4.13, 2.7.4.8
   atp c10h12n5o13p3 + dgmp c10h12n5o7p <=> adp c10h12n5o10p2 + dgdp c10h12n5o10p2  (cytosol)
   Genes: Guk1

69. Nucleoside-diphosphate kinase (ATP:dGDP) (NDPK5), EC 2.7.4.6
   atp c10h12n5o13p3 + dgdp c10h12n5o10p2 <=> adp c10h12n5o10p2 + dgtp c10h12n5o13p3  (cytosol)
   Genes: LOC100765627 or Nme7 or Nme3 or Ak9

70. thioredoxin reductase (NADPH) (TRDR), EC 1.6.4.5, 1.8.1.9
   H+ + NADPH + oxidized thioredoxin => NADP+ + reduced thioredoxin  (cytosol)
   Genes: Txnrd1 or Txnrd3

71. ribonucleoside-diphosphate reductase (ADP) (RNDR1), EC 1.17.4.1
   adp c10h12n5o10p2 + reduced thioredoxin => h2o + oxidized thioredoxin + dadp c10h12n5o9p2  (cytosol)
   Genes: Rrm1 and (Rrm2b or Rrm2)

72. guanylate kinase (GMP:ATP) (GK1), EC 2.7.4.8
   atp c10h12n5o13p3 + gmp c10h12n5o8p <=> adp c10h12n5o10p2 + gdp c10h12n5o11p2  (cytosol)
   Genes: Guk1

73. GMP reductase (GMPR), EC 1.7.1.7
   2 H+ + NADPH + gmp c10h12n5o8p => ammonium + NADP+ + imp c10h11n4o8p  (cytosol)
   Genes: Gmpr2 or Gmpr

74. 5'-nucleotidase (GMP) (NTD9), EC 3.1.3.5
   h2o + gmp c10h12n5o8p => phosphate + guanosine  (cytosol)
   Genes: Nt5c2 or Nt5c or Nt5c1b or Nt5c1a or Nt5c3a or Nt5e

75. cytidine kinase (GTP) (CYTDK2), EC 2.7.1.213, 2.7.1.48
   gtp c10h12n5o14p3 + cytidine => H+ + gdp c10h12n5o11p2 + cmp c9h12n3o8p  (cytosol)
   Genes: Uck1 or Uck2

76. cytidine kinase (ATP), mitochondrial (CYTDK2m), EC 2.7.1.213, 2.7.1.48
   atp c10h12n5o13p3 + cytidine => H+ + adp c10h12n5o10p2 + cmp c9h12n3o8p  (mitochondrion)

77. cytidylate kinase (CMP),mitochondrial (CYTK1m), EC 2.7.4.14, 2.7.4.25
   atp c10h12n5o13p3 + cmp c9h12n3o8p <=> adp c10h12n5o10p2 + cdp c9h12n3o11p2  (mitochondrion)
   Genes: Cmpk2

78. nucleoside-diphosphate kinase (ATP:CDP), mitochondrial (NDPK3m), EC 2.7.4.6
   atp c10h12n5o13p3 + cdp c9h12n3o11p2 <=> adp c10h12n5o10p2 + ctp c9h12n3o14p3  (mitochondrion)
   Genes: Nme6 or Nme4 or Nme3

79. cytidylate kinase (CMP,dGTP),nuclear (CYTK10n)
   dgtp c10h12n5o13p3 + cmp c9h12n3o8p <=> cdp c9h12n3o11p2 + dgdp c10h12n5o10p2  (nucleus)
   Genes: Cmpk1

80. cytidylate kinase (CMP),nuclear (CYTK1n), EC 2.7.4.14, 2.7.4.25
   atp c10h12n5o13p3 + cmp c9h12n3o8p <=> adp c10h12n5o10p2 + cdp c9h12n3o11p2  (nucleus)
   Genes: Cmpk1 or Ak9 or Ak7 or Ak8

81. cytidylate kinase (CMP),nuclear (CYTK3n)
   gtp c10h12n5o14p3 + cmp c9h12n3o8p <=> cdp c9h12n3o11p2 + gdp c10h12n5o11p2  (nucleus)
   Genes: Cmpk1 or Ak9 or Ak5 or Ak8

82. cytidylate kinase (dCMP,CTP),nuclear (CYTK5n)
   ctp c9h12n3o14p3 + dcmp c9h12n3o7p <=> cdp c9h12n3o11p2 + dcdp c9h12n3o10p2  (nucleus)
   Genes: Cmpk1

83. cytidylate kinase (CMP,CTP),nuclear (CYTK6n)
   ctp c9h12n3o14p3 + cmp c9h12n3o8p <=> 2 cdp c9h12n3o11p2  (nucleus)
   Genes: Cmpk1

84. cytidylate kinase (CMP,UTP),nuclear (CYTK7n)
   Uridine 5'-triphosphate + cmp c9h12n3o8p <=> cdp c9h12n3o11p2 + udp c9h11n2o12p2  (nucleus)
   Genes: Cmpk1

85. cytidylate kinase (CMP,dATP),nuclear (CYTK8n)
   datp c10h12n5o12p3 + cmp c9h12n3o8p <=> cdp c9h12n3o11p2 + dadp c10h12n5o9p2  (nucleus)
   Genes: Cmpk1

86. cytidylate kinase (CMP,dCTP),nuclear (CYTK9n)
   dctp c9h12n3o13p3 + cmp c9h12n3o8p <=> cdp c9h12n3o11p2 + dcdp c9h12n3o10p2  (nucleus)
   Genes: Cmpk1

87. UMP kinase (CTP),nuclear (UMPK2n)
   ctp c9h12n3o14p3 + ump c9h11n2o9p <=> cdp c9h12n3o11p2 + udp c9h11n2o12p2  (nucleus)
   Genes: Cmpk1

88. cytidylate kinase (dCMP,CTP),nuclear (CYTK14n)
   Uridine 5'-triphosphate + dcmp c9h12n3o7p <=> dcdp c9h12n3o10p2 + udp c9h11n2o12p2  (nucleus)
   Genes: Cmpk1

89. cytidylate kinase (dCMP,dGTP),nuclear (CYTK11n)
   dgtp c10h12n5o13p3 + dcmp c9h12n3o7p <=> dgdp c10h12n5o10p2 + dcdp c9h12n3o10p2  (nucleus)
   Genes: Cmpk1

90. cytidylate kinase (dCMP,dCTP),nuclear (CYTK12n)
   dctp c9h12n3o13p3 + dcmp c9h12n3o7p <=> 2 dcdp c9h12n3o10p2  (nucleus)
   Genes: Cmpk1

91. cytidylate kinase (dCMP,dATP),nuclear (CYTK13n)
   datp c10h12n5o12p3 + dcmp c9h12n3o7p <=> dcdp c9h12n3o10p2 + dadp c10h12n5o9p2  (nucleus)
   Genes: Cmpk1

92. UMP kinase (dATP),nuclear (UMPK5n)
   datp c10h12n5o12p3 + ump c9h11n2o9p <=> dadp c10h12n5o9p2 + udp c9h11n2o12p2  (nucleus)
   Genes: Cmpk1

93. UMP kinase (UTP),nuclear (UMPK3n)
   ump c9h11n2o9p + Uridine 5'-triphosphate <=> 2 udp c9h11n2o12p2  (nucleus)
   Genes: Cmpk1

94. UMP kinase (GTP),nuclear (UMPK4n)
   gtp c10h12n5o14p3 + ump c9h11n2o9p <=> udp c9h11n2o12p2 + gdp c10h12n5o11p2  (nucleus)
   Genes: Cmpk1

95. UMP kinase (dCTP),nuclear (UMPK6n)
   dctp c9h12n3o13p3 + ump c9h11n2o9p <=> dcdp c9h12n3o10p2 + udp c9h11n2o12p2  (nucleus)
   Genes: Cmpk1

96. cytidylate kinase (dCMP),nuclear (CYTK2n), EC 2.7.4.13, 2.7.4.14, 2.7.4.25
   atp c10h12n5o13p3 + dcmp c9h12n3o7p <=> adp c10h12n5o10p2 + dcdp c9h12n3o10p2  (nucleus)
   Genes: Cmpk1 or Ak9 or Ak7 or Ak8

97. cytidylate kinase (dCMP,GTP),nuclear (CYTK4n)
   gtp c10h12n5o14p3 + dcmp c9h12n3o7p <=> dcdp c9h12n3o10p2 + gdp c10h12n5o11p2  (nucleus)
   Genes: Cmpk1 or Ak5 or Ak8

98. UMP kinase (dGTP),nuclear (UMPK7n)
   dgtp c10h12n5o13p3 + ump c9h11n2o9p <=> dgdp c10h12n5o10p2 + udp c9h11n2o12p2  (nucleus)
   Genes: Cmpk1

99. UMP kinase, nuclear (UMPKn), EC 2.7.4.14, 2.7.4.22, 2.7.4.4
   atp c10h12n5o13p3 + ump c9h11n2o9p <=> adp c10h12n5o10p2 + udp c9h11n2o12p2  (nucleus)
   Genes: Cmpk1

100. Deoxyadenosine deaminase, extracellular (DADAe), EC 3.5.4.4
   H+ + h2o + deoxyadenosine => ammonium + deoxyinosine  (extracellular space)
   Genes: Ada

101. deoxycytidine kinase, mitochondrial (DCK1mi)
   atp c10h12n5o13p3 + deoxycytidine => H+ + adp c10h12n5o10p2 + dcmp c9h12n3o7p  (mitochondrion)
   Genes: Tk2

102. cytidylate kinase (dCMP),mitochondrial (CYTK2m), EC 2.7.4.13, 2.7.4.14, 2.7.4.25
   atp c10h12n5o13p3 + dcmp c9h12n3o7p <=> adp c10h12n5o10p2 + dcdp c9h12n3o10p2  (mitochondrion)
   Genes: Cmpk2

103. nucleoside-diphosphate kinase (ATP:dCDP), mitochondrial (NDPK7m), EC 2.7.4.6
   atp c10h12n5o13p3 + dcdp c9h12n3o10p2 <=> adp c10h12n5o10p2 + dctp c9h12n3o13p3  (mitochondrion)
   Genes: Nme6 or Nme4 or Nme3

104. dCTP diphosphatase, mitochondrial (DCTPDPm), EC 3.6.1.12, 3.6.1.65, 3.6.1.9
   h2o + dctp c9h12n3o13p3 => H+ + diphosphate + dcmp c9h12n3o7p  (mitochondrion)
   Genes: Dctpp1

105. dCTP diphosphatase, nuclear (DCTPDPn), EC 3.6.1.12, 3.6.1.65, 3.6.1.9
   dctp c9h12n3o13p3 + h2o => H+ + diphosphate + dcmp c9h12n3o7p  (nucleus)
   Genes: Dctpp1

106. deoxyguanosine kinase (DGNSKm), EC 2.7.1.113, 2.7.1.145, 2.7.1.74
   atp c10h12n5o13p3 + deoxyguanosine => H+ + adp c10h12n5o10p2 + dgmp c10h12n5o7p  (mitochondrion)
   Genes: Dguok

107. deoxyguanylate kinase (dGMP:dATP) (mitochondrial) (DGK2m)
   datp c10h12n5o12p3 + dgmp c10h12n5o7p <=> dadp c10h12n5o9p2 + dgdp c10h12n5o10p2  (mitochondrion)

108. nucleoside-diphosphate kinase (ATP:dADP), mitochondrial (NDPK8m), EC 2.7.4.6
   atp c10h12n5o13p3 + dadp c10h12n5o9p2 <=> adp c10h12n5o10p2 + datp c10h12n5o12p3  (mitochondrion)
   Genes: Nme6 or Nme4 or Nme3

109. nucleoside-diphosphate kinase (ATP:dGDP), mitochondrial (NDPK5m), EC 2.7.4.6
   atp c10h12n5o13p3 + dgdp c10h12n5o10p2 <=> adp c10h12n5o10p2 + dgtp c10h12n5o13p3  (mitochondrion)
   Genes: Nme6 or Nme4 or Nme3

110. dTTP diphosphatase, nuclear (DTTPDPn), EC 3.6.1.19, 3.6.1.9
   dttp c10h13n2o14p3 + h2o => H+ + diphosphate + DTMP  (nucleus)
   Genes: Dctpp1

111. deoxyuridine kinase (ATP:Deoxyuridine) (DURIK1), EC 2.7.1.145, 2.7.1.21
   atp c10h12n5o13p3 + deoxyuridine => H+ + adp c10h12n5o10p2 + dump c9h11n2o8p  (cytosol)
   Genes: Tk1 or Tk2

112. guanosine kinase (mitochondrial) (GSNKm), EC 2.7.1.73
   atp c10h12n5o13p3 + guanosine => H+ + adp c10h12n5o10p2 + gmp(3-)  (mitochondrion)

113. guanylate kinase (GMP:ATP), mitochondrial (GK1m), EC 2.7.4.8
   atp c10h12n5o13p3 + gmp(3-) <=> adp c10h12n5o10p2 + gdp c10h12n5o11p2  (mitochondrion)
   Genes: Guk1

114. guanylate cyclase (GUACYC), EC 4.6.1.1, 4.6.1.2
   gtp c10h12n5o14p3 => diphosphate + 3',5'-cyclic gmp  (cytosol)
   Genes: LOC100750501 or Npr1 or Gucy2d or LOC100755503 or Gucy2c or Npr2 or Npr3 or ((Gucy1a2 or Gucy1a1) and (Gucy1b1 or LOC100752832))

115. Nucleoside-Triphosphate Diphosphatase (HMR_3966)
   h2o + atp c10h12n5o13p3 => H+ + amp c10h12n5o7p + diphosphate  (mitochondrion)
   Genes: Itpa

116. Exodeoxyribonuclease Iii (HMR_7163)
   h2o + DNA => 0.2 dgmp c10h12n5o7p + 0.3 dtmp c10h13n2o8p + 0.3 damp c10h12n5o6p + 0.2 dcmp c9h12n3o7p  (cytosol)
   Genes: Rad1 or Rad9a or Trex2 or Trex1

117. 2-deoxynucleoside 5-phosphate N-hydrolase (DNPH1)
   2 h2o + dgmp c10h12n5o7p => d-ribitol 5-phosphate + guanine  (cytosol)
   Genes: Dnph1

118. 5'-nucleotidase (dGMP) (NTD8), EC 3.1.3.5, 3.1.3.89
   h2o + dgmp c10h12n5o7p => phosphate + deoxyguanosine  (cytosol)
   Genes: Nt5c2 or Nt5c or Nt5c1b or Nt5c1a or Nt5c3a or Nt5e

119. deoxyguanosine kinase (r0456)
   atp c10h12n5o13p3 + deoxyguanosine => H+ + adp c10h12n5o10p2 + dgmp c10h12n5o7p  (cytosol)
   Genes: Dguok

120. Inosine diphosphate phosphatase - EC 3.6.1.64 (InoDiPh)
   h2o + didp; 2'-deoxyinosine-5'-diphosphate(3-) <=> H+ + phosphate + dimp c10h12n4o7p  (cytosol)
   Genes: Nudt16 or LOC100769259

121. insosine kinase, mitochondrial (INSKm), EC 2.7.1.73
   atp c10h12n5o13p3 + inosine => H+ + adp c10h12n5o10p2 + IMP  (mitochondrion)

122. nucleoside-diphosphatase (IDP), extracellular (NDP10ex), EC 3.6.1.5, 3.6.1.6, 3.6.1.64
   h2o + idp c10h11n4o11p2 => H+ + phosphate + imp c10h11n4o8p  (extracellular space)
   Genes: Cant1 or Entpd1 or Entpd8 or Entpd3

123. nucleoside-diphosphatase (GDP), extracellular (NDP3ex), EC 3.6.1.42, 3.6.1.5, 3.6.1.6
   h2o + gdp c10h12n5o11p2 => H+ + phosphate + gmp c10h12n5o8p  (extracellular space)
   Genes: Cant1 or Entpd1 or Entpd8 or Entpd3

124. 5'-nucleotidase (GMP), extracellular (NTD9e), EC 3.1.3.5
   h2o + gmp c10h12n5o8p => phosphate + guanosine  (extracellular space)
   Genes: Nt5e or Nt5c

125. nucleoside-diphosphatase (GDP), Golgi apparatus (NDP3g), EC 3.6.1.42, 3.6.1.5, 3.6.1.6
   gdp c10h12n5o11p2 + h2o => H+ + gmp c10h12n5o8p + phosphate  (Golgi apparatus)
   Genes: Entpd4

126. nucleoside-diphosphatase (UDP), endoplasmic reticulum (NDP7er), EC 3.1.3.2, 3.6.1.5, 3.6.1.6
   h2o + udp c9h11n2o12p2 => H+ + phosphate + ump c9h11n2o9p  (endoplasmic reticulum)
   Genes: Entpd4 or Cant1 or Entpd5

127. nucleoside-diphosphatase (UDP), Golgi apparatus (NDP7g), EC 3.1.3.2, 3.6.1.5, 3.6.1.6
   udp c9h11n2o12p2 + h2o => H+ + phosphate + ump c9h11n2o9p  (Golgi apparatus)
   Genes: Entpd4

128. nucleoside-diphosphatase (UTP), extracellular (NDP8ex), EC 3.1.3.2, 3.6.1.15, 3.6.1.39
   h2o + Uridine 5'-triphosphate => H+ + phosphate + udp c9h11n2o12p2  (extracellular space)
   Genes: Cant1 or Entpd1 or Entpd8 or Entpd3

129. nucleoside-diphosphatase (UDP), extracellular (NDP7ex), EC 3.1.3.2, 3.6.1.5, 3.6.1.6
   h2o + udp c9h11n2o12p2 => H+ + phosphate + ump c9h11n2o9p  (extracellular space)
   Genes: Cant1 or Entpd1 or Entpd8 or Entpd3

130. nucleoside-diphosphate kinase (ATP:GDP) (NDPK1), EC 2.7.4.6
   atp c10h12n5o13p3 + gdp c10h12n5o11p2 <=> adp c10h12n5o10p2 + gtp c10h12n5o14p3  (cytosol)
   Genes: LOC100765627 or Nme7 or Nme3 or Ak9

131. nucleoside-diphosphate kinase (ATP:dIDP) (NDPK10), EC 2.7.4.6
   atp c10h12n5o13p3 + didp; 2'-deoxyinosine-5'-diphosphate(3-) <=> adp c10h12n5o10p2 + ditp(4-)  (cytosol)
   Genes: LOC100765627 or Nme7 or Nme3 or Ak9

132. Nucleoside triphosphate pyrophosphorylase (ditp) (NTPP10), EC 3.6.1.-, 3.6.1.66
   h2o + ditp(4-) => H+ + diphosphate + dimp c10h12n4o7p  (cytosol)
   Genes: Itpa

133. nucleoside-diphosphate kinase (ATP:dIDP), mitochondrial (NDPK10m), EC 2.7.4.6
   atp c10h12n5o13p3 + didp; 2'-deoxyinosine-5'-diphosphate(3-) <=> adp c10h12n5o10p2 + ditp(4-)  (mitochondrion)
   Genes: Nme6 or Nme4 or Nme3

134. nucleoside-diphosphate kinase (ATP:GDP), mitochondrial (NDPK1m), EC 2.7.4.6
   atp c10h12n5o13p3 + gdp c10h12n5o11p2 <=> adp c10h12n5o10p2 + gtp c10h12n5o14p3  (mitochondrion)
   Genes: Nme6 or Nme4 or Nme3

135. nucleoside-diphosphate kinase (ATP:UDP), mitochondrial (NDPK2m), EC 2.7.4.6
   atp c10h12n5o13p3 + UDP <=> adp c10h12n5o10p2 + Uridine 5'-triphosphate  (mitochondrion)
   Genes: Nme6 or Nme4 or Nme3

136. nucleoside-diphosphate kinase (ATP:dTDP), mitochondrial (NDPK4m), EC 2.7.4.6
   atp c10h12n5o13p3 + dtdp c10h13n2o11p2 <=> adp c10h12n5o10p2 + dttp c10h13n2o14p3  (mitochondrion)
   Genes: Nme6 or Nme4 or Nme3

137. dTTP diphosphatase, mitochondrial (DTTPDPm), EC 3.6.1.19, 3.6.1.9
   h2o + dttp c10h13n2o14p3 => H+ + diphosphate + dtmp c10h13n2o8p  (mitochondrion)
   Genes: Dctpp1

138. nucleoside-diphosphate kinase (ATP:dUDP), nuclear (NDPK6n), EC 2.7.4.6
   atp c10h12n5o13p3 + dudp c9h11n2o11p2 <=> adp c10h12n5o10p2 + dutp c9h11n2o14p3  (nucleus)
   Genes: LOC100765914 or Ak9

139. dUTP diphosphatase, nuclear (DUTPDPn), EC 3.6.1.-, 3.6.1.23, 3.6.1.9
   h2o + dutp c9h11n2o14p3 => H+ + diphosphate + dump c9h11n2o8p  (nucleus)
   Genes: Dut

140. nucleoside-diphosphate kinase (ATP:IDP), mitochondrial (NDPK9m), EC 2.7.4.6
   atp c10h12n5o13p3 + idp(3-) <=> adp c10h12n5o10p2 + itp(3-)  (mitochondrion)
   Genes: Nme6 or Nme4 or Nme3

141. 5'-nucleotidase (UMP), mitochondrial (NTD2m), EC 3.1.3.5
   h2o + ump(2-) => phosphate + uridine  (mitochondrion)
   Genes: Nt5m

142. 5'-nucleotidase (CMP), extracellular (NTD4e), EC 3.1.3.5, 3.1.3.91
   h2o + cmp c9h12n3o8p => cytidine + phosphate  (extracellular space)
   Genes: Nt5e or Nt5c

143. 5'-nucleotidase (AMP) (NTD7), EC 3.1.3.5
   amp c10h12n5o7p + h2o => phosphate + adenosine  (cytosol)
   Genes: Nt5c2 or Nt5c1b or Nt5c or Nt5c1a or Nt5c3a

144. adenosine kinase (ADNK1), EC 2.7.1.20, 2.7.1.74
   atp c10h12n5o13p3 + adenosine => amp c10h12n5o7p + H+ + adp c10h12n5o10p2  (cytosol)
   Genes: Adk

145. 5'-nucleotidase (AMP), extracellular (NTD7e), EC 3.1.3.5
   h2o + amp c10h12n5o7p => adenosine + phosphate  (extracellular space)
   Genes: Nt5e or Nt5c

146. nucleoside-triphosphatase (GTP) (NTP3e), EC 3.6.1.15, 3.6.1.5, 3.6.5.1
   h2o + gtp c10h12n5o14p3 => H+ + phosphate + gdp c10h12n5o11p2  (extracellular space)
   Genes: Cant1 or Entpd1 or Entpd8 or Entpd3 or Ntpcr

147. hypoxanthine dehydrogenase (r0394)
   h2o + NAD+ + hypoxanthine => H+ + NADH + xanthine  (cytosol)
   Genes: Xdh

148. sulfate adenylyltransferase (SADT), EC 2.7.7.4
   atp c10h12n5o13p3 + H+ + sulfate => diphosphate + adenosine 5'-phosphosulfate  (cytosol)
   Genes: Papss2 or LOC100762413

149. adenylyl-sulfate kinase (ADSK), EC 2.7.1.25
   atp c10h12n5o13p3 + adenosine 5'-phosphosulfate => H+ + adp c10h12n5o10p2 + 3'-phosphoadenosine 5'-phosphosulfate; (2r,3s,4r,5r)-5-(6-amino-9h-purin-9-yl)-4-hydroxy-2-({[(sulfonatooxy)phosphinato]oxy}methyl)oxolan-3-yl phosphate  (cytosol)
   Genes: Papss2 or LOC100762413

150. 3',5'-bisphosphate nucleotidase (paps) (BPNT2), EC 3.1.3.7
   h2o + 3'-phosphoadenosine 5'-phosphosulfate; (2r,3s,4r,5r)-5-(6-amino-9h-purin-9-yl)-4-hydroxy-2-({[(sulfonatooxy)phosphinato]oxy}methyl)oxolan-3-yl phosphate => phosphate + adenosine 5'-phosphosulfate  (cytosol)
   Genes: Bpnt1

151. sulfate adenylyltransferase, nuclear (SADTn), EC 2.7.7.4
   H+ + atp c10h12n5o13p3 + sulfate => diphosphate + 5'-adenylyl sulfate(2-)  (nucleus)
   Genes: LOC100762413 or Papss2

152. adenylyl-sulfate kinase, nuclear (ADSKn), EC 2.7.1.25
   atp c10h12n5o13p3 + 5'-adenylyl sulfate(2-) => H+ + adp c10h12n5o10p2 + 3'-phosphoadenosine 5'-phosphosulfate; (2r,3s,4r,5r)-5-(6-amino-9h-purin-9-yl)-4-hydroxy-2-({[(sulfonatooxy)phosphinato]oxy}methyl)oxolan-3-yl phosphate  (nucleus)
   Genes: LOC100762413 or Papss2

153. thymidine kinase (ATP:thymidine) (TMDK1), EC 2.7.1.145, 2.7.1.21
   atp c10h12n5o13p3 + thymidine c10h14n2o5 => H+ + adp c10h12n5o10p2 + dtmp c10h13n2o8p  (cytosol)
   Genes: Tk2 or Tk1

154. thymidine kinase (ATP:thymidine) (TMDK1m), EC 2.7.1.145, 2.7.1.21
   atp c10h12n5o13p3 + thymidine c10h14n2o5 => H+ + adp c10h12n5o10p2 + dtmp c10h13n2o8p  (mitochondrion)
   Genes: Tk2

155. thioredoxin reductase (NADPH) (TRDRm), EC 1.6.4.5, 1.8.1.9
   H+ + NADPH + oxidized thioredoxin => NADP+ + reduced thioredoxin  (mitochondrion)
   Genes: Txnrd3 or Txnrd2

156. UDP-D-glucuronate decarboxylase, Golgi apparatus (UDPGLDCg), EC 4.1.1.35
   H+ + udp-d-glucuronate => udp-d-xylose + co2  (Golgi apparatus)
   Genes: Uxs1

157. UMP Kinase, mitochondrial (UMPKm), EC 2.7.4.14, 2.7.4.22, 2.7.4.4
   atp c10h12n5o13p3 + ump(2-) <=> adp c10h12n5o10p2 + UDP  (mitochondrion)
   Genes: Cmpk2

158. deoxyuridine kinase (ATP:Deoxyuridine), mitochondrial (DURIK1m), EC 2.7.1.145, 2.7.1.21
   atp c10h12n5o13p3 + deoxyuridine => H+ + adp c10h12n5o10p2 + dump c9h11n2o8p  (mitochondrion)
   Genes: Tk2

159. 5'-nucleotidase (dUMP),mitochondrial (NTD1m), EC 3.1.3.5, 3.1.3.89
   h2o + dump c9h11n2o8p => phosphate + deoxyuridine  (mitochondrion)
   Genes: Nt5m

160. uridylate kinase (dUMP), mitochondrial (URIDK2m), EC 2.7.4.13, 2.7.4.4, 2.7.4.9
   atp c10h12n5o13p3 + dump c9h11n2o8p <=> adp c10h12n5o10p2 + dudp c9h11n2o11p2  (mitochondrion)
   Genes: Cmpk2 or Dtymk

161. nucleoside-diphosphate kinase (ATP:dUDP), mitochondrial (NDPK6m), EC 2.7.4.6
   atp c10h12n5o13p3 + dudp c9h11n2o11p2 <=> adp c10h12n5o10p2 + dutp c9h11n2o14p3  (mitochondrion)
   Genes: Nme6 or Nme4 or Nme3

162. dUTP diphosphatase (DUTPDPm), EC 3.6.1.-, 3.6.1.23, 3.6.1.9
   h2o + dutp c9h11n2o14p3 => H+ + diphosphate + dump c9h11n2o8p  (mitochondrion)
   Genes: Dut or Itpa

163. nucleoside-diphosphate kinase (ATP:IDP) (NDPK9), EC 2.7.4.6
   atp c10h12n5o13p3 + idp c10h11n4o11p2 <=> adp c10h12n5o10p2 + itp c10h11n4o14p3  (cytosol)
   Genes: LOC100765627 or Nme7 or Nme3 or Ak9

164. uridine kinase (ITP:Uridine) (URIK3), EC 2.7.1.48
   itp c10h11n4o14p3 + uridine => H+ + idp c10h11n4o11p2 + ump c9h11n2o9p  (cytosol)
   Genes: Uck1 or Uck2